AGORA2 Escherichia coli KO11: Phenylalanine metabolism
Organism: Escherichia coli KO11
26 reactions and 28 genes.

reaction | equation | compartment | EC | gene rule | PMID
3HCINNMH: 3-hydroxycinnamate hydroxylase | 3-hydroxycinnamic acid + H+ + NADH + O2 → 2,3-dihydroxicinnamic acid + H2O + NAD+ | cytosol | 1.14.13.- | KO11_RS22855 | -
3HPPPNH: 3-(3-hydroxy-phenyl)propionate hydroxylase | 3-(3-hydroxy-phenyl)propionate + H+ + NADH + O2 → 3-(2,3-Dihydroxyphenyl)propanoate + H2O + NAD+ | cytosol | 1.14.13.- | KO11_RS22855 | -
CINNDO: Cinnamate dioxygenase | trans-Cinnamate + H+ + NADH + O2 → cis-3-(3-carboxyethenyl)-3,5-cyclohexadiene-1,2-diol + NAD+ | cytosol | 1.14.12.19, 1.14.12.- | KO11_RS10640 or KO11_RS10635 | -
DHCIND: 2,3-dihydroxycinnamate dehydrogenase | cis-3-(3-carboxyethenyl)-3,5-cyclohexadiene-1,2-diol + NAD+ → 2,3-dihydroxicinnamic acid + H+ + NADH | cytosol | 1.3.1.87 | KO11_RS10625 | -
DDPA: 3-deoxy-D-arabino-heptulosonate 7-phosphate synthetase | D-Erythrose 4-phosphate + H2O + Phosphoenolpyruvate → 2-Dehydro-3-deoxy-D-arabino-heptonate 7-phosphate + phosphate | cytosol | 4.1.2.15 | (KO11_RS20905 or KO11_RS10300 or KO11_RS14950) and unknown genes | -
DHQS: 3-dehydroquinate synthase | 2-Dehydro-3-deoxy-D-arabino-heptonate 7-phosphate → 3-Dehydroquinate + phosphate | cytosol | 4.2.3.4 | KO11_RS06165 | -
DHQTi: 3-dehydroquinate dehydratase, irreversible | 3-Dehydroquinate → 3-Dehydroshikimate + H2O | cytosol | 4.2.1.10 | KO11_RS15015 | -
SHK3Dr: shikimate dehydrogenase | 3-Dehydroshikimate + H+ + NADPH ⇌ NADP+ + Shikimate | cytosol | 1.1.1.25 | KO11_RS06645 or KO11_RS15020 | -
SHKK: shikimate kinase | ATP + Shikimate → ADP + H+ + Shikimate 5-phosphate | cytosol | 2.7.1.71 | 595495.5.361_1.peg | -
PSCVT: 3-phosphoshikimate 1-carboxyvinyltransferase | Phosphoenolpyruvate + Shikimate 5-phosphate ⇌ 5-O-(1-Carboxyvinyl)-3-phosphoshikimate + phosphate | cytosol | 2.5.1.19 | 595495.5.2957_6.peg | -
CHORS: chorismate synthase | 5-O-(1-Carboxyvinyl)-3-phosphoshikimate → chorismate + phosphate | cytosol | 4.2.3.5 | 595495.5.1463_9.peg | -
CHORM: chorismate mutase | chorismate → Prephenate | cytosol | 5.4.99.5 | 595495.5.1167_10_23.peg or 595495.5.1168_10_13.peg or 595495.5.3432_10.peg | -
LARGNAT: L-arogenate:2-oxoglutarate aminotransferase | L-Arogenate + Oxaloacetate ⇌ L-aspartate + Prephenate | cytosol | 2.6.1.57 | 595495.5.1800_20.peg or 595495.5.2409_21.peg or 595495.5.2937_21.peg or 595495.5.4036_21.peg or 595495.5.4335_16.peg | -
PPNDH: prephenate dehydratase | H+ + Prephenate → CO2 + H2O + keto-phenylpyruvate | cytosol | 4.2.1.51 | 595495.5.1168_10_13.peg | -
PHETA1: Phenylalanine Transaminase | 2-Oxoglutarate + L-phenylalanine ⇌ L-glutamate + keto-phenylpyruvate | cytosol | 2.6.1.1, 2.6.1.42, 2.6.1.5, 2.6.1.57, 2.6.1.58, 2.6.1.9 | 595495.5.1800_20.peg or 595495.5.2409_21.peg or 595495.5.2937_21.peg or 595495.5.4036_21.peg or 595495.5.4335_16.peg | -
HKNDDH: 2-hydroxy-6-ketonona-2,4-dienedioic acid hydrolase | H2O + 2-Hydroxy-6-oxonona-2,4-diene-1,9-dioate → H+ + 2-Oxopent-4-enoate + Succinate | cytosol | 3.7.1.- | KO11_RS22845 | -
OP4ENH: 2-oxopent-4-enoate hydratase | H2O + 2-Oxopent-4-enoate → 4-Hydroxy-2-oxopentanoate | cytosol | 4.2.1.80 | KO11_RS22840 | -
HOPNTAL: 4-hydroxy-2-oxopentanoate aldolase | 4-Hydroxy-2-oxopentanoate → Acetaldehyde + Pyruvate | cytosol | 4.1.3.39 | KO11_RS22830 | -
HKNTDH: 2-hydroxy-6-ketononotrienedioate hydrolase | H2O + 2-hydroxy-6-ketononatrienedioate → Fumarate + H+ + 2-Oxopent-4-enoate | cytosol | 3.7.1.14 | KO11_RS22845 | -
MELTOX: Melilotate 3-monooxygenase | H+ + Melilotate + NADH + O2 → 3-(2,3-Dihydroxyphenyl)propanoate + H2O + NAD+ | cytosol | 1.14.13.4 | KO11_RS22855 | -
PPPNDO: Phenylpropanoate Dioxygenase | H+ + NADH + O2 + Phenylpropanoate → cis-3-(3-carboxyethyl)-3,5-cyclohexadiene-1,2-diol + NAD+ | cytosol | 1.14.12.19 | KO11_RS10640 or KO11_RS10635 or (unknown gene and KO11_RS10630) | -
DHPPD: 2,3-dihydroxyphenylpropionate dehydrogenase | cis-3-(3-carboxyethyl)-3,5-cyclohexadiene-1,2-diol + NAD+ → 3-(2,3-Dihydroxyphenyl)propanoate + H+ + NADH | cytosol | 1.3.1.87 | KO11_RS10625 | -
r0545: Phenylacetaldehyde:NAD+ Oxidoreductase Phenylalanine Metabolism Styrene Degradation | H2O + NAD+ + phenylacetaldehyde → 2 H+ + NADH + phenylacetate | cytosol | 1.2.1.5 | KO11_RS15950 | -
PACCOAL: Phenylacetate Coenzyme A Ligase | ATP + CoA + phenylacetate → AMP + phenylacetyl-CoA(4-) + Diphosphate | cytosol | 6.2.1.30 | KO11_RS16015 | -
PHACOAO: predicted multicomponent oxygenase/reductase subunit for phenylacetic acid degradation | H2O + O2 + phenylacetyl-CoA(4-) → cis-dihydrodiol derivative of phenylacetyl-CoA | cytosol | 1.14.13.149 | - | -
KACOAT2: Beta-ketoadipyl-CoA thiolase | CoA + cis-dihydrodiol derivative of phenylacetyl-CoA + H2O → Acetyl-CoA + 3-hydroxyadipyl-CoA | cytosol | 2.3.1.16 | - | -